Thiamine metabolism in Xylella fastidiosa
Subsystem of KBase model GCF_001456315.1, a genome-scale metabolic model of Xylella fastidiosa. It holds 5 reactions and 4 genes.
The model file names no subsystems; reactions are grouped by the subsystem or pathway that their identifiers have in BiGG, VMH, KEGG or MetaCyc, so a group may be only a fragment of its pathway.

reaction | equation | compartment | EC | gene rule | PMID
ATP:4-amino-5-hydroxymethyl-2-methylpyrimidine 5-phosphotransferase | ATP + Toxopyrimidine ⇌ ADP + H+ + 4-Amino-5-phosphomethyl-2-methylpyrimidine | cytosol | 2.7.1.49 | XFHB_RS02710 | -
ATP:4-amino-2-methyl-5-phosphomethylpyrimidine phosphotransferase | ATP + H+ + 4-Amino-5-phosphomethyl-2-methylpyrimidine ⇌ ADP + 4-Amino-2-methyl-5-diphosphomethylpyrimidine | cytosol | 2.7.4.7 | XFHB_RS02710 | -
2-methyl-4-amino-5-hydroxymethylpyrimidine-diphosphate:4-methyl-5-(2-phosphoethyl)-thiazole 2-methyl-4-aminopyridine-5-methenyltransferase | 4-Methyl-5--2-phosphoethyl-thiazole + 4-Amino-2-methyl-5-diphosphomethylpyrimidine ⇌ PPi + Thiamine phosphate | cytosol | 2.5.1.3 | XFHB_RS01650 | -
ATP:thiamin-phosphate phosphotransferase | ATP + H+ + Thiamine phosphate ⇌ ADP + TPP | cytosol | 2.7.4.16 | XFHB_RS11310 | -
1-Deoxy-D-xylulose-5-phosphate pyruvate-lyase (carboxylating) | Pyruvate + H+ + Glyceraldehyde3-phosphate → CO2 + 1-deoxy-D-xylulose5-phosphate | cytosol | 2.2.1.7 | XFHB_RS09175 | -